AGORA2 Acinetobacter baumannii WC A 92: Fatty acid synthesis
Organism: Acinetobacter baumannii WC A 92
131 reactions and 30 genes.

1. 10-methyl-trans-undec-2-enoyl-ACPNAD+ oxidoreductase (A-specific) (EAR10M11x), EC 1.3.1.9
   10-methyl-trans-undec-2-enoyl-ACP + H+ + NADH => 10-methyl-undecanoyl-ACP + NAD+  (cytosol)
   Genes: ACINWCA92_RS13150

2. 10-methyl-undecanoyl-ACPmalonyl-[acyl-carrier-protein] C-acyltransferase (decarboxylating) (3OAS10M11), EC 2.3.1.41
   10-methyl-undecanoyl-ACP + H+ + Malonyl-[acyl-carrier protein] => 12-methyl-3-oxo-tridecanoyl-ACP + acyl carrier protein + CO2  (cytosol)
   Genes: ACINWCA92_RS09345 and unknown gene

3. 12-methyl-3-oxo-tridecanoyl-ACPNADP+ oxidoreductase (3OAR12M13), EC 1.1.1.100
   12-methyl-3-oxo-tridecanoyl-ACP + H+ + NADPH <=> 12-methyl-3-hydroxy-tridecanoyl-ACP + NADP+  (cytosol)
   Genes: ACINWCA92_RS08790 or ACINWCA92_RS07240 or ACINWCA92_RS21750 or ACINWCA92_RS22495 or ACINWCA92_RS11165 or ACINWCA92_RS22180 or ACINWCA92_RS22115

4. Fatty-acyl-ACP synthase (n-C14:0ACP), reversed (FAS140ACPrev)
   acyl carrier protein + CO2 + H2O + Myristoyl-ACP (n-C14:0ACP) + 2 NADP+ => Dodecanoyl-ACP (n-C12:0ACP) + 3 H+ + Malonyl-[acyl-carrier protein] + 2 NADPH  (cytosol)

5. 3-oxoacyl-[acyl-carrier-protein] synthase (n-C14:0) (3OAS140), EC 2.3.1.41
   Dodecanoyl-ACP (n-C12:0ACP) + H+ + Malonyl-[acyl-carrier protein] => 3-Oxotetradecanoyl-[acyl-carrier protein] + acyl carrier protein + CO2  (cytosol)
   Genes: (ACINWCA92_RS09345 and unknown gene) or (ACINWCA92_RS17405 or ACINWCA92_RS20040)

6. 3-oxoacyl-[acyl-carrier-protein] reductase (n-C14:0) (3OAR140), EC 1.1.1.100
   3-Oxotetradecanoyl-[acyl-carrier protein] + H+ + NADPH <=> (R)-3-Hydroxytetradecanoyl-[acyl-carrier protein] + NADP+  (cytosol)
   Genes: ACINWCA92_RS11165 or ACINWCA92_RS22495 or ACINWCA92_RS21750 or ACINWCA92_RS22115 or ACINWCA92_RS22180 or ACINWCA92_RS08790 or ACINWCA92_RS07240

7. 3-hydroxyacyl-[acyl-carrier-protein] dehydratase (n-C14:0) (3HAD140), EC 4.2.1.59
   (R)-3-Hydroxytetradecanoyl-[acyl-carrier protein] => H2O + trans-Tetradec-2-enoyl-[acyl-carrier protein]  (cytosol)

8. enoyl-[acyl-carrier-protein] reductase (NADH) (n-C14:0) (EAR140x), EC 1.3.1.9
   H+ + NADH + trans-Tetradec-2-enoyl-[acyl-carrier protein] => Myristoyl-ACP (n-C14:0ACP) + NAD+  (cytosol)
   Genes: ACINWCA92_RS13150

9. 3-oxoacyl-[acyl-carrier-protein] synthase (n-C16:0) (3OAS160), EC 2.3.1.41
   H+ + Malonyl-[acyl-carrier protein] + Myristoyl-ACP (n-C14:0ACP) => 3-Oxohexadecanoyl-[acyl-carrier protein] + acyl carrier protein + CO2  (cytosol)
   Genes: (ACINWCA92_RS09345 and unknown gene) or (ACINWCA92_RS17405 or ACINWCA92_RS20040)

10. 3-oxoacyl-[acyl-carrier-protein] reductase (n-C16:0) (3OAR160), EC 1.1.1.100
   3-Oxohexadecanoyl-[acyl-carrier protein] + H+ + NADPH <=> R-3-hydroxypalmitoyl-[acyl-carrier protein] + NADP+  (cytosol)
   Genes: ACINWCA92_RS21750 or ACINWCA92_RS22495 or ACINWCA92_RS11165 or ACINWCA92_RS22115 or ACINWCA92_RS22180 or ACINWCA92_RS08790 or ACINWCA92_RS07240

11. 3-oxoacyl-[acyl-carrier-protein] synthase (n-C10:0) (3OAS100), EC 2.3.1.41
   H+ + Malonyl-[acyl-carrier protein] + Octanoyl-ACP (n-C8:0ACP) => 3-Oxodecanoyl-[acyl-carrier protein] + acyl carrier protein + CO2  (cytosol)
   Genes: (unknown gene and ACINWCA92_RS09345) or (ACINWCA92_RS17405 or ACINWCA92_RS20040)

12. 3-oxoacyl-[acyl-carrier-protein] reductase (n-C10:0) (3OAR100), EC 1.1.1.100
   3-Oxodecanoyl-[acyl-carrier protein] + H+ + NADPH <=> (R)-3-Hydroxydecanoyl-[acyl-carrier protein] + NADP+  (cytosol)
   Genes: ACINWCA92_RS22495 or ACINWCA92_RS21750 or ACINWCA92_RS11165 or ACINWCA92_RS22180 or ACINWCA92_RS22115 or ACINWCA92_RS08790 or ACINWCA92_RS07240

13. 3-hydroxyacyl-[acyl-carrier-protein] dehydratase (n-C10:0) (3HAD100), EC 4.2.1.59
   (R)-3-Hydroxydecanoyl-[acyl-carrier protein] => H2O + trans-Dec-2-enoyl-[acyl-carrier protein]  (cytosol)

14. enoyl-[acyl-carrier-protein] reductase (NADH) (n-C10:0) (EAR100x), EC 1.3.1.9
   H+ + NADH + trans-Dec-2-enoyl-[acyl-carrier protein] => Decanoyl-ACP (n-C10:0ACP) + NAD+  (cytosol)
   Genes: ACINWCA92_RS13150

15. 3-oxoacyl-[acyl-carrier-protein] synthase (n-C12:0) (3OAS120), EC 2.3.1.41
   Decanoyl-ACP (n-C10:0ACP) + H+ + Malonyl-[acyl-carrier protein] => 3-Oxododecanoyl-[acyl-carrier protein] + acyl carrier protein + CO2  (cytosol)
   Genes: (ACINWCA92_RS09345 and unknown gene) or (ACINWCA92_RS17405 or ACINWCA92_RS20040)

16. 3-oxoacyl-[acyl-carrier-protein] reductase (n-C12:0) (3OAR120), EC 1.1.1.100
   3-Oxododecanoyl-[acyl-carrier protein] + H+ + NADPH <=> (R)-3-Hydroxydodecanoyl-[acyl-carrier protein] + NADP+  (cytosol)
   Genes: ACINWCA92_RS21750 or ACINWCA92_RS22495 or ACINWCA92_RS11165 or ACINWCA92_RS22180 or ACINWCA92_RS22115 or ACINWCA92_RS08790 or ACINWCA92_RS07240

17. 3-hydroxyacyl-[acyl-carrier-protein] dehydratase (n-C12:0) (3HAD120), EC 4.2.1.59
   (R)-3-Hydroxydodecanoyl-[acyl-carrier protein] => H2O + trans-Dodec-2-enoyl-[acyl-carrier protein]  (cytosol)

18. enoyl-[acyl-carrier-protein] reductase (NADH) (n-C12:0) (EAR120x), EC 1.3.1.9
   H+ + NADH + trans-Dodec-2-enoyl-[acyl-carrier protein] => Dodecanoyl-ACP (n-C12:0ACP) + NAD+  (cytosol)
   Genes: ACINWCA92_RS13150

19. 10-methyl-dodecanoyl-ACPmalonyl-[acyl-carrier-protein] C-acyltransferase (decarboxylating) (3OAS10M12), EC 2.3.1.41
   10-methyl-dodecanoyl-ACP + H+ + Malonyl-[acyl-carrier protein] => 12-methyl-3-oxo-tetra-decanoyl-ACP + acyl carrier protein + CO2  (cytosol)
   Genes: ACINWCA92_RS09345 and unknown gene

20. 12-methyl-3-oxo-tetra-decanoyl-ACPNADP+ oxidoreductase (3OAR12M14), EC 1.1.1.100
   12-methyl-3-oxo-tetra-decanoyl-ACP + H+ + NADPH <=> 12-methyl-3-hydroxy-tetra-decanoyl-ACP + NADP+  (cytosol)
   Genes: ACINWCA92_RS08790 or ACINWCA92_RS07240 or ACINWCA92_RS11165 or ACINWCA92_RS21750 or ACINWCA92_RS22495 or ACINWCA92_RS22115 or ACINWCA92_RS22180

21. 12-methyl-3-hydroxy-tetra-decanoyl-ACP hydro-lyase (3HAD12M14), EC 4.2.1.59
   12-methyl-3-hydroxy-tetra-decanoyl-ACP => 12-methyl-trans-tetra-dec-2-enoyl-ACP + H2O  (cytosol)

22. 12-methyl-trans-tetra-dec-2-enoyl-ACPNAD+ oxidoreductase (A-specific) (EAR12M14x), EC 1.3.1.9
   12-methyl-trans-tetra-dec-2-enoyl-ACP + H+ + NADH => 12-methyl-tetra-decanoyl-ACP + NAD+  (cytosol)
   Genes: ACINWCA92_RS13150

23. 12-methyl-tetra-decanoyl-ACPmalonyl-[acyl-carrier-protein] C-acyltransferase (decarboxylating) (3OAS12M14), EC 2.3.1.41
   12-methyl-tetra-decanoyl-ACP + H+ + Malonyl-[acyl-carrier protein] => 14-methyl-3-oxo-hexa-decanoyl-ACP + acyl carrier protein + CO2  (cytosol)
   Genes: unknown gene and ACINWCA92_RS09345

24. 14-methyl-3-oxo-hexa-decanoyl-ACPNADP+ oxidoreductase (3OAR14M16), EC 1.1.1.100
   14-methyl-3-oxo-hexa-decanoyl-ACP + H+ + NADPH <=> 14-methyl-3-hydroxy-hexa-decanoyl-ACP + NADP+  (cytosol)
   Genes: ACINWCA92_RS22115 or ACINWCA92_RS22180 or ACINWCA92_RS21750 or ACINWCA92_RS22495 or ACINWCA92_RS11165 or ACINWCA92_RS07240 or ACINWCA92_RS08790

25. 14-methyl-3-hydroxy-hexa-decanoyl-ACP hydro-lyase (3HAD14M16), EC 4.2.1.59
   14-methyl-3-hydroxy-hexa-decanoyl-ACP => 14-methyl-trans-hexa-dec-2-enoyl-ACP + H2O  (cytosol)

26. 14-methyl-trans-hexa-dec-2-enoyl-ACPNAD+ oxidoreductase (A-specific) (EAR14M16x), EC 1.3.1.9
   14-methyl-trans-hexa-dec-2-enoyl-ACP + H+ + NADH => 14-methyl-hexa-decanoyl-ACP + NAD+  (cytosol)
   Genes: ACINWCA92_RS13150

27. 11-methyl-dodecanoyl-ACPmalonyl-[acyl-carrier-protein] C-acyltransferase (decarboxylating) (3OAS11M12), EC 2.3.1.41
   11-methyl-dodecanoyl-ACP + H+ + Malonyl-[acyl-carrier protein] => 13-methyl-3-oxo-tetra-decanoyl-ACP + acyl carrier protein + CO2  (cytosol)
   Genes: ACINWCA92_RS09345 and unknown gene

28. 13-methyl-3-oxo-tetra-decanoyl-ACPNADP+ oxidoreductase (3OAR13M14), EC 1.1.1.100
   13-methyl-3-oxo-tetra-decanoyl-ACP + H+ + NADPH <=> 13-methyl-3-hydroxy-tetra-decanoyl-ACP + NADP+  (cytosol)
   Genes: ACINWCA92_RS08790 or ACINWCA92_RS07240 or ACINWCA92_RS11165 or ACINWCA92_RS22495 or ACINWCA92_RS21750 or ACINWCA92_RS22180 or ACINWCA92_RS22115

29. 13-methyl-3-hydroxy-tetra-decanoyl-ACP hydro-lyase (3HAD13M14), EC 4.2.1.59
   13-methyl-3-hydroxy-tetra-decanoyl-ACP => 13-methyl-trans-tetra-dec-2-enoyl-ACP + H2O  (cytosol)

30. 13-methyl-trans-tetra-dec-2-enoyl-ACPNAD+ oxidoreductase (A-specific) (EAR13M14x), EC 1.3.1.9
   13-methyl-trans-tetra-dec-2-enoyl-ACP + H+ + NADH => 13-methyl-tetra-decanoyl-ACP + NAD+  (cytosol)
   Genes: ACINWCA92_RS13150

31. 13-methyl-tetra-decanoyl-ACPmalonyl-[acyl-carrier-protein] C-acyltransferase (decarboxylating) (3OAS13M14), EC 2.3.1.41
   13-methyl-tetra-decanoyl-ACP + H+ + Malonyl-[acyl-carrier protein] => 15-methyl-3-oxo-hexa-decanoyl-ACP + acyl carrier protein + CO2  (cytosol)
   Genes: unknown gene and ACINWCA92_RS09345

32. 15-methyl-3-oxo-hexa-decanoyl-ACPNADP+ oxidoreductase (3OAR15M16), EC 1.1.1.100
   15-methyl-3-oxo-hexa-decanoyl-ACP + H+ + NADPH <=> 15-methyl-3-hydroxy-hexa-decanoyl-ACP + NADP+  (cytosol)
   Genes: ACINWCA92_RS08790 or ACINWCA92_RS07240 or ACINWCA92_RS21750 or ACINWCA92_RS22495 or ACINWCA92_RS11165 or ACINWCA92_RS22115 or ACINWCA92_RS22180

33. 15-methyl-3-hydroxy-hexa-decanoyl-ACP hydro-lyase (3HAD15M16), EC 4.2.1.59
   15-methyl-3-hydroxy-hexa-decanoyl-ACP => 15-methyl-trans-hexa-dec-2-enoyl-ACP + H2O  (cytosol)

34. 15-methyl-trans-hexa-dec-2-enoyl-ACPNAD+ oxidoreductase (A-specific) (EAR15M16x), EC 1.3.1.9
   15-methyl-trans-hexa-dec-2-enoyl-ACP + H+ + NADH => 15-methyl-hexa-decanoyl-ACP + NAD+  (cytosol)
   Genes: ACINWCA92_RS13150

35. 12-methyl-tridecanoyl-ACPmalonyl-[acyl-carrier-protein] C-acyltransferase (decarboxylating) (3OAS12M13), EC 2.3.1.41
   12-methyl-tridecanoyl-ACP + H+ + Malonyl-[acyl-carrier protein] => 14-methyl-3-oxo-pentadecanoyl-ACP + acyl carrier protein + CO2  (cytosol)
   Genes: unknown gene and ACINWCA92_RS09345

36. 14-methyl-3-oxo-pentadecanoyl-ACPNADP+ oxidoreductase (3OAR14M15), EC 1.1.1.100
   14-methyl-3-oxo-pentadecanoyl-ACP + H+ + NADPH <=> 14-methyl-3-hydroxy-pentadecanoyl-ACP + NADP+  (cytosol)
   Genes: ACINWCA92_RS11165 or ACINWCA92_RS21750 or ACINWCA92_RS22495 or ACINWCA92_RS22115 or ACINWCA92_RS22180 or ACINWCA92_RS08790 or ACINWCA92_RS07240

37. 3-oxoacyl-[acyl-carrier-protein] synthase (n-C18:0) (3OAS180), EC 2.3.1.41
   H+ + Malonyl-[acyl-carrier protein] + Palmitoyl-ACP (n-C16:0ACP) => 3-Oxooctadecanoyl-[acyl-carrier protein] + acyl carrier protein + CO2  (cytosol)
   Genes: ACINWCA92_RS09345 and unknown gene

38. 3-oxoacyl-[acyl-carrier-protein] reductase (n-C18:0) (3OAR180), EC 1.1.1.100
   3-Oxooctadecanoyl-[acyl-carrier protein] + H+ + NADPH <=> (R)-3-Hydroxyoctadecanoyl-[acyl-carrier protein] + NADP+  (cytosol)
   Genes: ACINWCA92_RS07240 or ACINWCA92_RS08790 or ACINWCA92_RS22115 or ACINWCA92_RS22180 or ACINWCA92_RS22495 or ACINWCA92_RS21750 or ACINWCA92_RS11165

39. 3-hydroxyacyl-[acyl-carrier-protein] dehydratase (n-C18:0) (3HAD180), EC 4.2.1.59
   (R)-3-Hydroxyoctadecanoyl-[acyl-carrier protein] => H2O + trans-octadec-2-enoyl-[acyl-carrier protein]  (cytosol)

40. enoyl-[acyl-carrier-protein] reductase (NADH) (n-C18:0) (EAR180x), EC 1.3.1.9
   H+ + NADH + trans-octadec-2-enoyl-[acyl-carrier protein] => NAD+ + Octadecanoyl-ACP (n-C18:0ACP)  (cytosol)
   Genes: ACINWCA92_RS13150

41. 2-methylpropionyl-ACPmalonyl-[acyl-carrier-protein] C-acyltransferase (decarboxylating) (3OAS2M3), EC 2.3.1.41
   2-methylpropionyl-ACP,isobutyryl-ACP + H+ + Malonyl-[acyl-carrier protein] => 4-methyl-3-oxo-pentanoyl-ACP + acyl carrier protein + CO2  (cytosol)
   Genes: unknown gene and ACINWCA92_RS09345

42. 4-methyl-3-oxo-pentanoyl-ACPNADP+ oxidoreductase (3OAR4M5), EC 1.1.1.100
   4-methyl-3-oxo-pentanoyl-ACP + H+ + NADPH <=> 4-methyl-3-hydroxy-pentanoyl-ACP + NADP+  (cytosol)
   Genes: ACINWCA92_RS08790 or ACINWCA92_RS07240 or ACINWCA92_RS11165 or ACINWCA92_RS22495 or ACINWCA92_RS21750 or ACINWCA92_RS22115 or ACINWCA92_RS22180

43. 3-methylbutanoyl-ACPmalonyl-[acyl-carrier-protein] C-acyltransferase (decarboxylating) (3OAS3M4), EC 2.3.1.41
   3-methylbutanoyl-ACP,isovaleryl-ACP + H+ + Malonyl-[acyl-carrier protein] => 5-methyl-3-oxo-hexanoyl-ACP + acyl carrier protein + CO2  (cytosol)
   Genes: unknown gene and ACINWCA92_RS09345

44. 5-methyl-3-oxo-hexanoyl-ACPNADP+ oxidoreductase (3OAR5M6), EC 1.1.1.100
   5-methyl-3-oxo-hexanoyl-ACP + H+ + NADPH <=> 5-methyl-3-hydroxy-hexanoyl-ACP + NADP+  (cytosol)
   Genes: ACINWCA92_RS07240 or ACINWCA92_RS08790 or ACINWCA92_RS22115 or ACINWCA92_RS22180 or ACINWCA92_RS21750 or ACINWCA92_RS22495 or ACINWCA92_RS11165

45. 5-methyl-3-hydroxy-hexanoyl-ACP hydro-lyase (3HAD5M6), EC 4.2.1.59
   5-methyl-3-hydroxy-hexanoyl-ACP => 5-methyl-trans-hex-2-enoyl-ACP + H2O  (cytosol)

46. 5-methyl-trans-hex-2-enoyl-ACPNAD+ oxidoreductase (A-specific) (EAR5M6x), EC 1.3.1.9
   5-methyl-trans-hex-2-enoyl-ACP + H+ + NADH => 5-methyl-hexanoyl-ACP + NAD+  (cytosol)
   Genes: ACINWCA92_RS13150

47. 5-methyl-hexanoyl-ACPmalonyl-[acyl-carrier-protein] C-acyltransferase (decarboxylating) (3OAS5M6), EC 2.3.1.41
   5-methyl-hexanoyl-ACP + H+ + Malonyl-[acyl-carrier protein] => 7-methyl-3-oxo-octanoyl-ACP + acyl carrier protein + CO2  (cytosol)
   Genes: ACINWCA92_RS09345 and unknown gene

48. 7-methyl-3-oxo-octanoyl-ACPNADP+ oxidoreductase (3OAR7M8), EC 1.1.1.100
   7-methyl-3-oxo-octanoyl-ACP + H+ + NADPH <=> 7-methyl-3-hydroxy-octanoyl-ACP + NADP+  (cytosol)
   Genes: ACINWCA92_RS22115 or ACINWCA92_RS22180 or ACINWCA92_RS11165 or ACINWCA92_RS21750 or ACINWCA92_RS22495 or ACINWCA92_RS07240 or ACINWCA92_RS08790

49. 7-methyl-3-hydroxy-octanoyl-ACP hydro-lyase (3HAD7M8), EC 4.2.1.59
   7-methyl-3-hydroxy-octanoyl-ACP => 7-methyl-trans-oct-2-enoyl-ACP + H2O  (cytosol)

50. 7-methyl-trans-oct-2-enoyl-ACPNAD+ oxidoreductase (A-specific) (EAR7M8x), EC 1.3.1.9
   7-methyl-trans-oct-2-enoyl-ACP + H+ + NADH => 7-methyl-octanoyl-ACP + NAD+  (cytosol)
   Genes: ACINWCA92_RS13150

51. 7-methyl-octanoyl-ACPmalonyl-[acyl-carrier-protein] C-acyltransferase (decarboxylating) (3OAS7M8), EC 2.3.1.41
   7-methyl-octanoyl-ACP + H+ + Malonyl-[acyl-carrier protein] => 9-methyl-3-oxo-decanoyl-ACP + acyl carrier protein + CO2  (cytosol)
   Genes: ACINWCA92_RS09345 and unknown gene

52. 9-methyl-3-oxo-decanoyl-ACPNADP+ oxidoreductase (3OAR9M10), EC 1.1.1.100
   9-methyl-3-oxo-decanoyl-ACP + H+ + NADPH <=> 9-methyl-3-hydroxy-decanoyl-ACP + NADP+  (cytosol)
   Genes: ACINWCA92_RS22495 or ACINWCA92_RS21750 or ACINWCA92_RS11165 or ACINWCA92_RS22115 or ACINWCA92_RS22180 or ACINWCA92_RS08790 or ACINWCA92_RS07240

53. 9-methyl-3-hydroxy-decanoyl-ACP hydro-lyase (3HAD9M10), EC 4.2.1.59
   9-methyl-3-hydroxy-decanoyl-ACP => 9-methyl-trans-dec-2-enoyl-ACP + H2O  (cytosol)

54. 9-methyl-trans-dec-2-enoyl-ACPNAD+ oxidoreductase (A-specific) (EAR9M10x), EC 1.3.1.9
   9-methyl-trans-dec-2-enoyl-ACP + H+ + NADH => 9-methyl-decanoyl-ACP + NAD+  (cytosol)
   Genes: ACINWCA92_RS13150

55. 9-methyl-decanoyl-ACPmalonyl-[acyl-carrier-protein] C-acyltransferase (decarboxylating) (3OAS9M10), EC 2.3.1.41
   9-methyl-decanoyl-ACP + H+ + Malonyl-[acyl-carrier protein] => 11-methyl-3-oxo-dodecanoyl-ACP + acyl carrier protein + CO2  (cytosol)
   Genes: unknown gene and ACINWCA92_RS09345

56. 11-methyl-3-oxo-dodecanoyl-ACPNADP+ oxidoreductase (3OAR11M12), EC 1.1.1.100
   11-methyl-3-oxo-dodecanoyl-ACP + H+ + NADPH <=> 11-methyl-3-hydroxy-dodecanoyl-ACP + NADP+  (cytosol)
   Genes: ACINWCA92_RS08790 or ACINWCA92_RS07240 or ACINWCA92_RS22495 or ACINWCA92_RS21750 or ACINWCA92_RS11165 or ACINWCA92_RS22115 or ACINWCA92_RS22180

57. 11-methyl-3-hydroxy-dodecanoyl-ACP hydro-lyase (3HAD11M12), EC 4.2.1.59
   11-methyl-3-hydroxy-dodecanoyl-ACP => 11-methyl-trans-dodec-2-enoyl-ACP + H2O  (cytosol)

58. 11-methyl-trans-dodec-2-enoyl-ACPNAD+ oxidoreductase (A-specific) (EAR11M12x), EC 1.3.1.9
   11-methyl-trans-dodec-2-enoyl-ACP + H+ + NADH => 11-methyl-dodecanoyl-ACP + NAD+  (cytosol)
   Genes: ACINWCA92_RS13150

59. 4-methyl-3-oxo-hexanoyl-ACPmalonyl-[acyl-carrier-protein] C-acyltransferase (decarboxylating) (3OAS4M3O6), EC 2.3.1.41
   2-methylbutanoyl-ACP,2-methylbutyryl-ACP + H+ + Malonyl-[acyl-carrier protein] => 4-methyl-3-oxo-hexanoyl-ACP + acyl carrier protein + CO2  (cytosol)
   Genes: ACINWCA92_RS09345 and unknown gene

60. 4-methyl-3-oxo-hexanoyl-ACPNADP+ oxidoreductase (3OAR4M6), EC 1.1.1.100
   4-methyl-3-oxo-hexanoyl-ACP + H+ + NADPH <=> 4-methyl-3-hydroxy-hexanoyl-ACP + NADP+  (cytosol)
   Genes: ACINWCA92_RS22180 or ACINWCA92_RS22115 or ACINWCA92_RS21750 or ACINWCA92_RS22495 or ACINWCA92_RS11165 or ACINWCA92_RS07240 or ACINWCA92_RS08790

61. 4-methyl-3-hydroxy-hexanoyl-ACP hydro-lyase (3HAD4M6), EC 4.2.1.59
   4-methyl-3-hydroxy-hexanoyl-ACP => 4-methyl-trans-hex-2-enoyl-ACP + H2O  (cytosol)

62. 4-methyl-trans-hex-2-enoyl-ACPNAD+ oxidoreductase (A-specific) (EAR4M6x), EC 1.3.1.9
   4-methyl-trans-hex-2-enoyl-ACP + H+ + NADH => 4-methyl-hexanoyl-ACP + NAD+  (cytosol)
   Genes: ACINWCA92_RS13150

63. 4-methyl-hexanoyl-ACPmalonyl-[acyl-carrier-protein] C-acyltransferase (decarboxylating) (3OAS4M6), EC 2.3.1.41
   4-methyl-hexanoyl-ACP + H+ + Malonyl-[acyl-carrier protein] => 6-methyl-3-oxo-octanoyl-ACP + acyl carrier protein + CO2  (cytosol)
   Genes: ACINWCA92_RS09345 and unknown gene

64. 6-methyl-3-oxo-octanoyl-ACPNADP+ oxidoreductase (3OAR6M8), EC 1.1.1.100
   6-methyl-3-oxo-octanoyl-ACP + H+ + NADPH <=> 6-methyl-3-hydroxy-octanoyl-ACP + NADP+  (cytosol)
   Genes: ACINWCA92_RS07240 or ACINWCA92_RS08790 or ACINWCA92_RS22180 or ACINWCA92_RS22115 or ACINWCA92_RS22495 or ACINWCA92_RS21750 or ACINWCA92_RS11165

65. 6-methyl-3-hydroxy-octanoyl-ACP hydro-lyase (3HAD6M8), EC 4.2.1.59
   6-methyl-3-hydroxy-octanoyl-ACP => 6-methyl-trans-oct-2-enoyl-ACP + H2O  (cytosol)

66. 6-methyl-trans-oct-2-enoyl-ACPNAD+ oxidoreductase (A-specific) (EAR6M8x), EC 1.3.1.9
   6-methyl-trans-oct-2-enoyl-ACP + H+ + NADH => 6-methyl-octanoyl-ACP + NAD+  (cytosol)
   Genes: ACINWCA92_RS13150

67. 6-methyl-octanoyl-ACPmalonyl-[acyl-carrier-protein] C-acyltransferase (decarboxylating) (3OAS6M8), EC 2.3.1.41
   6-methyl-octanoyl-ACP + H+ + Malonyl-[acyl-carrier protein] => 8-methyl-3-oxo-decanoyl-ACP + acyl carrier protein + CO2  (cytosol)
   Genes: unknown gene and ACINWCA92_RS09345

68. 8-methyl-3-oxo-decanoyl-ACPNADP+ oxidoreductase (3OAR8M10), EC 1.1.1.100
   8-methyl-3-oxo-decanoyl-ACP + H+ + NADPH <=> 8-methyl-3-hydroxy-decanoyl-ACP + NADP+  (cytosol)
   Genes: ACINWCA92_RS07240 or ACINWCA92_RS08790 or ACINWCA92_RS22180 or ACINWCA92_RS22115 or ACINWCA92_RS22495 or ACINWCA92_RS21750 or ACINWCA92_RS11165

69. 8-methyl-3-hydroxy-decanoyl-ACP hydro-lyase (3HAD8M10), EC 4.2.1.59
   8-methyl-3-hydroxy-decanoyl-ACP => 8-methyl-trans-dec-2-enoyl-ACP + H2O  (cytosol)

70. 8-methyl-trans-dec-2-enoyl-ACPNAD+ oxidoreductase (A-specific) (EAR8M10x), EC 1.3.1.9
   8-methyl-trans-dec-2-enoyl-ACP + H+ + NADH => 8-methyl-decanoyl-ACP + NAD+  (cytosol)
   Genes: ACINWCA92_RS13150

71. 8-methyl-decanoyl-ACPmalonyl-[acyl-carrier-protein] C-acyltransferase (decarboxylating) (3OAS8M10), EC 2.3.1.41
   8-methyl-decanoyl-ACP + H+ + Malonyl-[acyl-carrier protein] => 10-methyl-3-oxo-dodecanoyl-ACP + acyl carrier protein + CO2  (cytosol)
   Genes: ACINWCA92_RS09345 and unknown gene

72. 10-methyl-3-oxo-dodecanoyl-ACPNADP+ oxidoreductase (3OAR10M12), EC 1.1.1.100
   10-methyl-3-oxo-dodecanoyl-ACP + H+ + NADPH <=> 10-methyl-3-hydroxy-dodecanoyl-ACP + NADP+  (cytosol)
   Genes: ACINWCA92_RS08790 or ACINWCA92_RS07240 or ACINWCA92_RS21750 or ACINWCA92_RS22495 or ACINWCA92_RS11165 or ACINWCA92_RS22180 or ACINWCA92_RS22115

73. 10-methyl-3-hydroxy-dodecanoyl-ACP hydro-lyase (3HAD10M12), EC 4.2.1.59
   10-methyl-3-hydroxy-dodecanoyl-ACP => 10-methyl-trans-dodec-2-enoyl-ACP + H2O  (cytosol)

74. 10-methyl-trans-dodec-2-enoyl-ACPNAD+ oxidoreductase (A-specific) (EAR10M12x), EC 1.3.1.9
   10-methyl-trans-dodec-2-enoyl-ACP + H+ + NADH => 10-methyl-dodecanoyl-ACP + NAD+  (cytosol)
   Genes: ACINWCA92_RS13150

75. 4-methyl-pentanoyl-ACPmalonyl-[acyl-carrier-protein] C-acyltransferase (decarboxylating) (3OAS4M5), EC 2.3.1.41
   4-methyl-pentanoyl-ACP + H+ + Malonyl-[acyl-carrier protein] => 6-methyl-3-oxo-heptanoyl-ACP + acyl carrier protein + CO2  (cytosol)
   Genes: unknown gene and ACINWCA92_RS09345

76. 6-methyl-3-oxo-heptanoyl-ACPNADP+ oxidoreductase (3OAR6M7), EC 1.1.1.100
   6-methyl-3-oxo-heptanoyl-ACP + H+ + NADPH <=> 6-methyl-3-hydroxy-heptanoyl-ACP + NADP+  (cytosol)
   Genes: ACINWCA92_RS11165 or ACINWCA92_RS21750 or ACINWCA92_RS22495 or ACINWCA92_RS22180 or ACINWCA92_RS22115 or ACINWCA92_RS08790 or ACINWCA92_RS07240

77. 3-oxoacyl-[acyl-carrier-protein] synthase (n-C6:0) (3OAS60), EC 2.3.1.41
   Butyryl-ACP (n-C4:0ACP) + H+ + Malonyl-[acyl-carrier protein] => 3-Oxohexanoyl-[acyl-carrier protein] + acyl carrier protein + CO2  (cytosol)
   Genes: (ACINWCA92_RS09345 and unknown gene) or (ACINWCA92_RS20040 or ACINWCA92_RS17405)

78. 3-oxoacyl-[acyl-carrier-protein] reductase (n-C6:0) (3OAR60), EC 1.1.1.100
   3-Oxohexanoyl-[acyl-carrier protein] + H+ + NADPH <=> (R)-3-Hydroxyhexanoyl-[acyl-carrier protein] + NADP+  (cytosol)
   Genes: ACINWCA92_RS08790 or ACINWCA92_RS07240 or ACINWCA92_RS11165 or ACINWCA92_RS22495 or ACINWCA92_RS21750 or ACINWCA92_RS22180 or ACINWCA92_RS22115

79. 3-hydroxyacyl-[acyl-carrier-protein] dehydratase (n-C6:0) (3HAD60), EC 4.2.1.59
   (R)-3-Hydroxyhexanoyl-[acyl-carrier protein] => H2O + trans-Hex-2-enoyl-[acyl-carrier protein]  (cytosol)

80. enoyl-[acyl-carrier-protein] reductase (NADH) (n-C6:0) (EAR60x), EC 1.3.1.9
   H+ + NADH + trans-Hex-2-enoyl-[acyl-carrier protein] => Hexanoyl-ACP (n-C6:0ACP) + NAD+  (cytosol)
   Genes: ACINWCA92_RS13150

81. 3-oxoacyl-[acyl-carrier-protein] synthase (n-C8:0) (3OAS80), EC 2.3.1.41
   H+ + Hexanoyl-ACP (n-C6:0ACP) + Malonyl-[acyl-carrier protein] => 3-Oxooctanoyl-[acyl-carrier protein] + acyl carrier protein + CO2  (cytosol)
   Genes: (unknown gene and ACINWCA92_RS09345) or (ACINWCA92_RS20040 or ACINWCA92_RS17405)

82. 3-oxoacyl-[acyl-carrier-protein] reductase (n-C8:0) (3OAR80), EC 1.1.1.100
   3-Oxooctanoyl-[acyl-carrier protein] + H+ + NADPH <=> (R)-3-Hydroxyoctanoyl-[acyl-carrier protein] + NADP+  (cytosol)
   Genes: ACINWCA92_RS07240 or ACINWCA92_RS08790 or ACINWCA92_RS22115 or ACINWCA92_RS22180 or ACINWCA92_RS21750 or ACINWCA92_RS22495 or ACINWCA92_RS11165

83. 3-hydroxyacyl-[acyl-carrier-protein] dehydratase (n-C8:0) (3HAD80), EC 4.2.1.59
   (R)-3-Hydroxyoctanoyl-[acyl-carrier protein] => H2O + trans-Oct-2-enoyl-[acyl-carrier protein]  (cytosol)

84. enoyl-[acyl-carrier-protein] reductase (NADH) (n-C8:0) (EAR80x), EC 1.3.1.9
   H+ + NADH + trans-Oct-2-enoyl-[acyl-carrier protein] => NAD+ + Octanoyl-ACP (n-C8:0ACP)  (cytosol)
   Genes: ACINWCA92_RS13150

85. 6-methyl-heptanoyl-ACPmalonyl-[acyl-carrier-protein] C-acyltransferase (decarboxylating) (3OAS6M7), EC 2.3.1.41
   6-methyl-heptanoyl-ACP + H+ + Malonyl-[acyl-carrier protein] => 8-methyl-3-oxo-nonanoyl-ACP + acyl carrier protein + CO2  (cytosol)
   Genes: unknown gene and ACINWCA92_RS09345

86. 8-methyl-3-oxo-nonanoyl-ACPNADP+ oxidoreductase (3OAR8M9), EC 1.1.1.100
   8-methyl-3-oxo-nonanoyl-ACP + H+ + NADPH <=> 8-methyl-3-hydroxy-nonanoyl-ACP + NADP+  (cytosol)
   Genes: ACINWCA92_RS08790 or ACINWCA92_RS07240 or ACINWCA92_RS22495 or ACINWCA92_RS21750 or ACINWCA92_RS11165 or ACINWCA92_RS22180 or ACINWCA92_RS22115

87. 8-methyl-nonanoyl-ACPmalonyl-[acyl-carrier-protein] C-acyltransferase (decarboxylating) (3OAS8M9), EC 2.3.1.41
   8-methyl-nonanoyl-ACP + H+ + Malonyl-[acyl-carrier protein] => 10-methyl-3-oxo-undecanoyl-ACP + acyl carrier protein + CO2  (cytosol)
   Genes: ACINWCA92_RS09345 and unknown gene

88. 10-methyl-3-oxo-undecanoyl-ACPNADP+ oxidoreductase (3OAR10M11), EC 1.1.1.100
   10-methyl-3-oxo-undecanoyl-ACP + H+ + NADPH <=> 10-methyl-3-hydroxy-undecanoyl-ACP + NADP+  (cytosol)
   Genes: ACINWCA92_RS07240 or ACINWCA92_RS08790 or ACINWCA92_RS22115 or ACINWCA92_RS22180 or ACINWCA92_RS21750 or ACINWCA92_RS22495 or ACINWCA92_RS11165

89. beta-ketoacyl-ACP synthase (KAS14), EC 2.3.1.41
   Acetyl-ACP + H+ + Malonyl-[acyl-carrier protein] => acyl carrier protein + Acetoacetyl-ACP + CO2  (cytosol)
   Genes: (unknown gene and ACINWCA92_RS09345) or (ACINWCA92_RS20040 or ACINWCA92_RS17405)

90. 3-oxoacyl-[acyl-carrier-protein] reductase (n-C4:0) (3OAR40), EC 1.1.1.100
   Acetoacetyl-ACP + H+ + NADPH <=> (3R)-3-Hydroxyacyl-[acyl-carrier protein] + NADP+  (cytosol)
   Genes: ACINWCA92_RS07240 or ACINWCA92_RS08790 or ACINWCA92_RS22115 or ACINWCA92_RS22180 or ACINWCA92_RS21750 or ACINWCA92_RS22495 or ACINWCA92_RS11165

91. 3-hydroxyacyl-[acyl-carrier-protein] dehydratase (n-C4:0) (3HAD40), EC 4.2.1.59
   (3R)-3-Hydroxyacyl-[acyl-carrier protein] => But-2-enoyl-[acyl-carrier protein] + H2O  (cytosol)

92. enoyl-[acyl-carrier-protein] reductase (NADH) (n-C4:0) (EAR40x), EC 1.3.1.9
   But-2-enoyl-[acyl-carrier protein] + H+ + NADH => Butyryl-ACP (n-C4:0ACP) + NAD+  (cytosol)
   Genes: ACINWCA92_RS13150

93. 12-methyl-trans-tridec-2-enoyl-ACPNAD+ oxidoreductase (A-specific) (EAR12M13x), EC 1.3.1.9
   12-methyl-trans-tridec-2-enoyl-ACP + H+ + NADH => 12-methyl-tridecanoyl-ACP + NAD+  (cytosol)
   Genes: ACINWCA92_RS13150

94. 14-methyl-trans-pentadec-2-enoyl-ACPNAD+ oxidoreductase (A-specific) (EAR14M15x), EC 1.3.1.9
   14-methyl-trans-pentadec-2-enoyl-ACP + H+ + NADH => 14-methyl-pentadecanoyl-ACP + NAD+  (cytosol)
   Genes: ACINWCA92_RS13150

95. enoyl-[acyl-carrier-protein] reductase (NADH) (n-C16:0) (EAR160x), EC 1.3.1.9
   H+ + NADH + trans-Hexadec-2-enoyl-[acyl-carrier protein] => NAD+ + Palmitoyl-ACP (n-C16:0ACP)  (cytosol)
   Genes: ACINWCA92_RS13150

96. 4-methyl-trans-pent-2-enoyl-ACPNAD+ oxidoreductase (A-specific) (EAR4M5x), EC 1.3.1.9
   4-methyl-trans-pent-2-enoyl-ACP + H+ + NADH => 4-methyl-pentanoyl-ACP + NAD+  (cytosol)
   Genes: ACINWCA92_RS13150

97. 6-methyl-trans-hept-2-enoyl-ACPNAD+ oxidoreductase (A-specific) (EAR6M7x), EC 1.3.1.9
   6-methyl-trans-hept-2-enoyl-ACP + H+ + NADH => 6-methyl-heptanoyl-ACP + NAD+  (cytosol)
   Genes: ACINWCA92_RS13150

98. 8-methyl-trans-non-2-enoyl-ACPNAD+ oxidoreductase (A-specific) (EAR8M9x), EC 1.3.1.9
   8-methyl-trans-non-2-enoyl-ACP + H+ + NADH => 8-methyl-nonanoyl-ACP + NAD+  (cytosol)
   Genes: ACINWCA92_RS13150

99. 3-hydroxyacyl-CoA dehydratase (3-hydroxyisobutyryl-CoA) (ECOAH12), EC 4.2.1.17
   2-Methylprop-2-enoyl-CoA + H2O => (S)-3-Hydroxyisobutyryl-CoA  (cytosol)
   Genes: ACINWCA92_RS22245 or ACINWCA92_RS18985 or ACINWCA92_RS13240 or ACINWCA92_RS13480 or ACINWCA92_RS15765 or ACINWCA92_RS17520

100. 2-Methylprop-2-enoyl-CoA (2-Methylbut-2-enoyl-CoA) (ECOAH9), EC 4.2.1.17
   2-methylcrotonoyl-CoA(4-) + H2O <=> (2S,3S)-3-hydroxy-2-methylbutanoyl-CoA(4-)  (cytosol)
   Genes: (ACINWCA92_RS17520 or ACINWCA92_RS15765 or ACINWCA92_RS22245 or ACINWCA92_RS13480 or ACINWCA92_RS13240 or ACINWCA92_RS18985) or ACINWCA92_RS18530

101. 3-hydroxyacyl-CoA dehydrogenase (2-Methylacetoacetyl-CoA) (HACD9), EC 1.1.1.35
   (2S,3S)-3-hydroxy-2-methylbutanoyl-CoA(4-) + NAD+ <=> 2-methylacetoacetyl-CoA(4-) + H+ + NADH  (cytosol)
   Genes: ACINWCA92_RS18530 and (ACINWCA92_RS15735 or ACINWCA92_RS18530 or ACINWCA92_RS17625 or ACINWCA92_RS13240 or ACINWCA92_RS09550 or ACINWCA92_RS09105)

102. Fatty-Acid- Coenzyme A Ligase (Tetradecanoate) (FACOAL140i), EC 6.2.1.3
   ATP + CoA + tetradecanoate (n-C14:0) => AMP + Diphosphate + Tetradecanoyl-CoA (n-C14:0CoA)  (cytosol)
   Genes: ACINWCA92_RS15635 or ACINWCA92_RS20660 or ACINWCA92_RS12595

103. C160 Fatty Acid Activation (FACOAL160i), EC 6.2.1.3
   ATP + CoA + Hexadecanoate (n-C16:0) => AMP + Palmitoyl-CoA (n-C16:0CoA) + Diphosphate  (cytosol)
   Genes: ACINWCA92_RS12595 or ACINWCA92_RS20660 or ACINWCA92_RS15635

104. Fatty-Acid- Coenzyme A Ligase (Hexadecenoate) (FACOAL161)
   ATP + CoA + Hexadecenoate (n-C16:1) <=> AMP + Hexadecenoyl-CoA (n-C16:1CoA) + Diphosphate  (cytosol)
   Genes: ACINWCA92_RS12595 or ACINWCA92_RS20660 or ACINWCA92_RS15635

105. C180 Fatty Acid Activation (FACOAL180i), EC 6.2.1.3
   ATP + CoA + octadecanoate (n-C18:0) => AMP + Diphosphate + Stearoyl-CoA (n-C18:0CoA)  (cytosol)
   Genes: ACINWCA92_RS12595 or ACINWCA92_RS15635 or ACINWCA92_RS20660

106. C181 Fatty Acid Activation (FACOAL181i), EC 6.2.1.3
   ATP + CoA + octadecenoate (n-C18:1) => AMP + Octadecenoyl-CoA (n-C18:1CoA) + Diphosphate  (cytosol)
   Genes: ACINWCA92_RS12595 or ACINWCA92_RS20660 or ACINWCA92_RS15635

107. fatty-acid--CoA ligase (ANTEISO15) (FACOALAI15), EC 6.2.1.3
   ATP + CoA + Fatty acid (Anteiso-C15:0) <=> fa4coa,Anteiso-C15:0 CoA Anteisopentadecanoyl-CoA + AMP + Diphosphate  (cytosol)
   Genes: ACINWCA92_RS20660 or ACINWCA92_RS15635 or ACINWCA92_RS12595

108. fatty-acid--CoA ligase (ANTEISO17) (FACOALAI17), EC 6.2.1.3
   ATP + CoA + Fatty acid (Anteiso-C17:0) <=> fa12coa,Anteiso-C17:0 CoA Anteisoheptadecanoyl-CoA + AMP + Diphosphate  (cytosol)
   Genes: ACINWCA92_RS15635 or ACINWCA92_RS20660 or ACINWCA92_RS12595

109. fatty-acid--CoA ligase (ISO14) (FACOALI14), EC 6.2.1.3
   ATP + CoA + Fatty acid (Iso-C14:0) <=> AMP + fa1coa,Iso-C14:0 CoA Isotetradecanoyl-CoA + Diphosphate  (cytosol)
   Genes: ACINWCA92_RS15635 or ACINWCA92_RS20660 or ACINWCA92_RS12595

110. fatty-acid--CoA ligase (ISO15) (FACOALI15), EC 6.2.1.3
   ATP + CoA + Fatty acid (Iso-C15:0) <=> AMP + fa3coa,Iso-C15:0 CoA Isopentadecanoyl-CoA + Diphosphate  (cytosol)
   Genes: ACINWCA92_RS20660 or ACINWCA92_RS15635 or ACINWCA92_RS12595

111. fatty-acid--CoA ligase (ISO16) (FACOALI16), EC 6.2.1.3
   ATP + CoA + Fatty acid (iso-C16:0) <=> AMP + fa6coa,Iso-C16:0 CoA Isohexadecanoyl-CoA + Diphosphate  (cytosol)
   Genes: ACINWCA92_RS12595 or ACINWCA92_RS15635 or ACINWCA92_RS20660

112. fatty-acid--CoA ligase (ISO17) (FACOALI17), EC 6.2.1.3
   ATP + CoA + Fatty acid (Iso-C17:0) <=> AMP + fa11coa, Iso-C17:0 CoA Isoheptadecanoyl-CoA + Diphosphate  (cytosol)
   Genes: ACINWCA92_RS20660 or ACINWCA92_RS15635 or ACINWCA92_RS12595

113. 3-hydroxyacyl-CoA dehydrogenase (acetoacetyl-CoA) (HACD1), EC 1.1.1.35
   Acetoacetyl-CoA + H+ + NADH <=> (S)-3-hydroxybutanoyl-CoA(4-) + NAD+  (cytosol)
   Genes: (ACINWCA92_RS09550 or ACINWCA92_RS17625 or ACINWCA92_RS13240 or ACINWCA92_RS09105 or ACINWCA92_RS15735 or ACINWCA92_RS18530) and ACINWCA92_RS18530

114. 3-hydroxyacyl-CoA dehydratase (3-hydroxybutanoyl-CoA) (ECOAH1), EC 4.2.1.17
   (S)-3-hydroxybutanoyl-CoA(4-) <=> crotonoyl-CoA(4-) + H2O  (cytosol)
   Genes: ACINWCA92_RS17520 or ACINWCA92_RS15765 or ACINWCA92_RS22245 or ACINWCA92_RS13480 or ACINWCA92_RS18985 or ACINWCA92_RS13240

115. 3-hydroxyacyl-CoA dehydrogenase (3-oxohexanoyl-CoA) (HACD2), EC 1.1.1.35
   3-Oxohexanoyl-CoA + H+ + NADH <=> (S)-3-Hydroxyhexanoyl-CoA + NAD+  (cytosol)
   Genes: (ACINWCA92_RS18530 or ACINWCA92_RS15735 or ACINWCA92_RS09105 or ACINWCA92_RS09550 or ACINWCA92_RS17625 or ACINWCA92_RS13240) and ACINWCA92_RS18530

116. 3-hydroxyacyl-CoA dehydrogenase (3-oxooctanoyl-CoA) (HACD3), EC 1.1.1.35
   3-Oxooctanoyl-CoA + H+ + NADH <=> (S)-3-Hydroxyoctanoyl-CoA + NAD+  (cytosol)
   Genes: (ACINWCA92_RS09550 or ACINWCA92_RS17625 or ACINWCA92_RS13240 or ACINWCA92_RS09105 or ACINWCA92_RS15735 or ACINWCA92_RS18530) and ACINWCA92_RS18530

117. 3-hydroxyacyl-CoA dehydratase (3-hydroxyoctanoyl-CoA) (ECOAH3), EC 4.2.1.17
   (S)-3-Hydroxyoctanoyl-CoA <=> H2O + trans-Oct-2-enoyl-CoA  (cytosol)
   Genes: ACINWCA92_RS22245 or ACINWCA92_RS13240 or ACINWCA92_RS18985 or ACINWCA92_RS13480 or ACINWCA92_RS15765 or ACINWCA92_RS17520

118. acyl-CoA dehydrogenase (octanoyl-CoA), reversed (ACOAD3rev), EC 1.3.8.7, 1.3.8.8
   H+ + NADH + trans-Oct-2-enoyl-CoA => NAD+ + Octanoyl-CoA (n-C8:0CoA)  (cytosol)
   Genes: ACINWCA92_RS17555 or ACINWCA92_RS09900 or ACINWCA92_RS08855 or ACINWCA92_RS20215 or ACINWCA92_RS16565

119. 3-hydroxyacyl-CoA dehydrogenase (3-oxodecanoyl-CoA) (HACD4), EC 1.1.1.35
   3-Oxodecanoyl-CoA + H+ + NADH <=> (S)-3-Hydroxydecanoyl-CoA + NAD+  (cytosol)
   Genes: ACINWCA92_RS18530 and (ACINWCA92_RS18530 or ACINWCA92_RS15735 or ACINWCA92_RS09105 or ACINWCA92_RS13240 or ACINWCA92_RS17625 or ACINWCA92_RS09550)

120. 3-hydroxyacyl-CoA dehydratase (3-hydroxydecanoyl-CoA) (ECOAH4), EC 4.2.1.17
   (S)-3-Hydroxydecanoyl-CoA <=> trans-Dec-2-enoyl-CoA + H2O  (cytosol)
   Genes: ACINWCA92_RS15765 or ACINWCA92_RS17520 or ACINWCA92_RS22245 or ACINWCA92_RS18985 or ACINWCA92_RS13240 or ACINWCA92_RS13480

121. acyl-CoA dehydrogenase (decanoyl-CoA), reversed (ACOAD4rev), EC 1.3.8.7, 1.3.8.8
   trans-Dec-2-enoyl-CoA + H+ + NADH => Decanoyl-CoA (n-C10:0CoA) + NAD+  (cytosol)
   Genes: ACINWCA92_RS20215 or ACINWCA92_RS16565 or ACINWCA92_RS09900 or ACINWCA92_RS17555 or ACINWCA92_RS08855

122. 3-hydroxyacyl-CoA dehydrogenase (3-oxododecanoyl-CoA) (HACD5), EC 1.1.1.35
   3-Oxododecanoyl-CoA + H+ + NADH <=> (S)-3-Hydroxydodecanoyl-CoA + NAD+  (cytosol)
   Genes: ACINWCA92_RS18530 and (ACINWCA92_RS15735 or ACINWCA92_RS18530 or ACINWCA92_RS13240 or ACINWCA92_RS17625 or ACINWCA92_RS09550 or ACINWCA92_RS09105)

123. 3-hydroxyacyl-CoA dehydratase (3-hydroxydodecanoyl-CoA) (ECOAH5), EC 4.2.1.17
   (S)-3-Hydroxydodecanoyl-CoA <=> trans-Dodec-2-enoyl-CoA + H2O  (cytosol)
   Genes: ACINWCA92_RS17520 or ACINWCA92_RS15765 or ACINWCA92_RS13480 or ACINWCA92_RS18985 or ACINWCA92_RS13240 or ACINWCA92_RS22245

124. acyl-CoA dehydrogenase (dodecanoyl-CoA), reversed (ACOAD5rev), EC 1.3.8.7, 1.3.8.8
   trans-Dodec-2-enoyl-CoA + H+ + NADH => Dodecanoyl-CoA (n-C12:0CoA) + NAD+  (cytosol)
   Genes: ACINWCA92_RS09900 or ACINWCA92_RS17555 or ACINWCA92_RS08855 or ACINWCA92_RS20215 or ACINWCA92_RS16565

125. 3-hydroxyacyl-CoA dehydrogenase (3-oxotetradecanoyl-CoA) (HACD6), EC 1.1.1.35
   3-Oxotetradecanoyl-CoA + H+ + NADH <=> (S)-3-Hydroxytetradecanoyl-CoA + NAD+  (cytosol)
   Genes: (ACINWCA92_RS17625 or ACINWCA92_RS09550 or ACINWCA92_RS13240 or ACINWCA92_RS09105 or ACINWCA92_RS15735 or ACINWCA92_RS18530) and ACINWCA92_RS18530

126. 3-hydroxyacyl-CoA dehydratase (3-hydroxytetradecanoyl-CoA) (ECOAH6), EC 4.2.1.17
   (S)-3-Hydroxytetradecanoyl-CoA <=> H2O + trans-Tetradec-2-enoyl-CoA  (cytosol)
   Genes: ACINWCA92_RS17520 or ACINWCA92_RS15765 or ACINWCA92_RS22245 or ACINWCA92_RS13480 or ACINWCA92_RS18985 or ACINWCA92_RS13240

127. acyl-CoA dehydrogenase (tetradecanoyl-CoA), reversed (ACOAD6rev), EC 1.3.8.7, 1.3.8.8
   H+ + NADH + trans-Tetradec-2-enoyl-CoA => NAD+ + Tetradecanoyl-CoA (n-C14:0CoA)  (cytosol)
   Genes: ACINWCA92_RS17555 or ACINWCA92_RS09900 or ACINWCA92_RS08855 or ACINWCA92_RS16565 or ACINWCA92_RS20215

128. 3-hydroxyacyl-CoA dehydrogenase (3-oxohexadecanoyl-CoA) (HACD7), EC 1.1.1.35
   3-oxopalmitoyl-CoA(4-) + H+ + NADH <=> (S)-3-Hydroxyhexadecanoyl-CoA + NAD+  (cytosol)
   Genes: (ACINWCA92_RS18530 or ACINWCA92_RS15735 or ACINWCA92_RS09105 or ACINWCA92_RS13240 or ACINWCA92_RS17625 or ACINWCA92_RS09550) and ACINWCA92_RS18530

129. 3-hydroxyacyl-CoA dehydratase (3-hydroxyhexadecanoyl-CoA) (ECOAH7), EC 4.2.1.17
   (S)-3-Hydroxyhexadecanoyl-CoA <=> H2O + trans-Hexadec-2-enoyl-CoA  (cytosol)
   Genes: ACINWCA92_RS13480 or ACINWCA92_RS18985 or ACINWCA92_RS13240 or ACINWCA92_RS22245 or ACINWCA92_RS17520 or ACINWCA92_RS15765

130. acyl-CoA dehydrogenase (hexadecanoyl-CoA), irreversible (ACOAD7i), EC 1.3.8.7, 1.3.8.8
   H+ + trans-Hexadec-2-enoyl-CoA + NADH => NAD+ + Palmitoyl-CoA (n-C16:0CoA)  (cytosol)
   Genes: ACINWCA92_RS08855 or ACINWCA92_RS09900 or ACINWCA92_RS17555 or ACINWCA92_RS16565 or ACINWCA92_RS20215

131. 3-hydroxyadipyl-CoA dehydrogenase (NADH) (HADPCOADH3), EC 1.1.1.35
   (3S)-3-Hydroxyadipyl-CoA + NAD+ => H+ + NADH + 3-Oxoadipyl-CoA  (cytosol)
   Genes: (ACINWCA92_RS09105 or ACINWCA92_RS17625 or ACINWCA92_RS13240 or ACINWCA92_RS09550 or ACINWCA92_RS18530 or ACINWCA92_RS15735) and ACINWCA92_RS18530